# Cardiolipin Biosynthesis CL(13:0/i-13:0/15:0/20:0) (SMP0271405)

Organism: Mus musculus
Category: Metabolite Pathway / Metabolic

## Description
Cardiolipin (CL) is an important component of the inner mitochondrial membrane where it constitutes about 20% of the total lipid composition. It is essential for the optimal function of numerous enzymes that are involved in mitochondrial energy metabolism (Wikipedia). Cardiolipin biosynthesis occurs mainly in the mitochondria, but there also exists an alternative synthesis route for CDP-diacylglycerol that takes place in the endoplasmic reticulum. This second route may supplement this pathway. All membrane-localized enzymes are coloured dark green in the image. First, dihydroxyacetone phosphate (or glycerone phosphate) from glycolysis is used by the cytosolic enzyme glycerol-3-phosphate dehydrogenase [NAD(+)] to synthesize sn-glycerol 3-phosphate. Second, the mitochondrial outer membrane enzyme glycerol-3-phosphate acyltransferase esterifies an acyl-group to the sn-1 position of sn-glycerol 3-phosphate to form 1-acyl-sn-glycerol 3-phosphate (lysophosphatidic acid or LPA). Third, the enzyme 1-acyl-sn-glycerol-3-phosphate acyltransferase converts LPA into phosphatidic acid (PA or 1,2-diacyl-sn-glycerol 3-phosphate) by esterifying an acyl-group to the sn-2 position of the glycerol backbone. PA is then transferred to the inner mitochondrial membrane to continue cardiolipin synthesis. Fourth, magnesium-dependent phosphatidate cytidylyltransferase catalyzes the conversion of PA into CDP-diacylglycerol. Fifth, CDP-diacylglycerol--glycerol-3-phosphate 3-phosphatidyltransferase synthesizes phosphatidylglycerophosphate (PGP). Sixth, phosphatidylglycerophosphatase and protein-tyrosine phosphatase dephosphorylates PGP to form phosphatidylglycerol (PG). Last, cardiolipin synthase catalyzes the synthesis of cardiolipin by transferring a phosphatidyl group from a second CDP-diacylglycerol to PG. It requires a divalent metal cation cofactor.

## Proteins
Glycerol-3-phosphate dehydrogenase [NAD(+)], cytoplasmic (Gpd1, P13707); Glycerol-3-phosphate dehydrogenase [NAD(+)], cytoplasmic (Gpd1, Q5DTS5); 1-Acyl-sn-glycerol-3-phosphate acyltransferase epsilon (Agpat5, Q9D1E8); 1-acyl-sn-glycerol-3-phosphate acyltransferase epsilon (Agpat5, Q8CGN6); Phosphatidate cytidylyltransferase 2 (Cds2, Q99L43); Phosphatidate cytidylyltransferase 2 (Cds2, Q6NSU1); CDP-diacylglycerol--glycerol-3-phosphate 3-phosphatidyltransferase, mitochondrial (Pgs1, Q8BHF7); CDP-diacylglycerol--glycerol-3-phosphate 3-phosphatidyltransferase, mitochondrial (Pgs1, Q8R4R7); Phosphatidylglycerophosphatase and protein-tyrosine phosphatase 1 (Ptpmt1, Q66GT5); Phosphatidylglycerophosphatase and protein-tyrosine phosphatase 1 (Ptpmt1, Q9D622); Glycerol-3-phosphate acyltransferase; Cardiolipin synthase

## Genes in the diagram
Gpam, Crls1

## Metabolites
CDP-DG(15:0/20:0); Coenzyme A; Cytidine monophosphate; Cytidine triphosphate; Dihydroxyacetone phosphate; Glycerol 3-phosphate; Hydrogen Ion; Isotridecanoyl-CoA; NAD; NADH; PG(16:0/16:0); Phosphate; Pyrophosphate; Tridecanoyl-CoA; Water

## Reactions among these elements
1. Dihydroxyacetone phosphate + NADH => Glycerol 3-phosphate + NAD; catalyst: Glycerol-3-phosphate dehydrogenase [NAD(+)], cytoplasmic (Gpd1)

## References
PMID 3027100, PMID 3755721, PMID 3015943, PMID 1721057, PMID 16682971, PMID 16141072